One subsystem of Staphylococcus_saprophyticus (RamanLab/Metabolic-Modelling-of-the-ISS-Microbiome), a genome-scale metabolic model of Staphylococcus saprophyticus: 13 reactions and 16 genes.
The model file names no subsystems; reactions are grouped by the subsystem or pathway that their identifiers have in BiGG, VMH, KEGG or MetaCyc, so a group may be only a fragment of its pathway.

- Neu5Ac <=> Pyruvate + N-Acetyl-D-mannosamine in the cytosol. N-Acetylneuraminate pyruvate-lyase (N-acetyl-D-mannosamine-forming) (EC 4.2.1.66, 5.1.3.8, 4.1.3.3, 2.7.1.59), encoded by NCTC7666_00394. Rhea 17420, 23299; KEGG R01408, R01201; MetaNetX MNXR106974, MNXR95296.
- ATP + N-Acetyl-D-mannosamine <=> ADP + H+ + N-Acetylmannosamine 6-phosphate in the cytosol. ATP:N-acyl-D-mannosamine 6-phosphotransferase (EC 2.7.1.60), encoded by NCTC7666_00393. Rhea 25254, 25256; KEGG R02705; MetaNetX MNXR95805.
- N-Acetyl-D-glucosamine 6-phosphate <=> N-Acetylmannosamine 6-phosphate in the cytosol. N-Acetyl-D-glucosamine 6-phosphate 2-epimerase (EC 5.1.3.9), encoded by NCTC7666_00391. Rhea 25259, 25260; KEGG R02087; MetaNetX MNXR95804.
- H2O + N-Acetyl-D-glucosamine 6-phosphate <=> Acetate + D-Glucosamine phosphate in the cytosol. N-Acetyl-D-glucosamine-6-phosphate amidohydrolase (EC 3.5.1.25), encoded by NCTC7666_02080. Rhea 22939, 22937; KEGG R02059; MetaNetX MNXR95528.
- H2O + D-Glucosamine phosphate => NH3 + D-fructose-6-phosphate in the cytosol. D-glucosamine-6-phosphate aminohydrolase (ketol isomerizing) (EC 3.5.99.6), encoded by NCTC7666_02219 and NCTC7666_00247. KEGG R00765; MetaNetX MNXR138459.
- D-Glucosamine1-phosphate <=> D-Glucosamine phosphate in the cytosol. D-Glucosamine 1-phosphate 1,6-phosphomutase (EC 5.4.2.10), encoded by NCTC7666_00779 and NCTC7666_01801. Rhea 23427; KEGG R02060; MetaNetX MNXR102526.
- NADP + UDP-MurNAc <=> NADPH + H+ + UDP-N-acetylglucosamine enolpyruvate in the cytosol. UDP-N-acetylmuramate:NADP+ oxidoreductase (EC 1.1.1.158, 1.3.1.98), encoded by NCTC7666_02043. Rhea 12251, 12250; KEGG R03192; MetaNetX MNXR105041, MNXR141983.
- UDP-N-acetylglucosamine + Phosphoenolpyruvate <=> Phosphate + UDP-N-acetylglucosamine enolpyruvate in the cytosol. Phosphoenolpyruvate:UDP-N-acetyl-D-glucosamine 1-carboxyvinyl-transferase (EC 2.5.1.7), encoded by NCTC7666_00816 and NCTC7666_00840. Rhea 18684, 18682; KEGG R00660; MetaNetX MNXR105032.
- Acetyl-CoA + D-Glucosamine1-phosphate => CoA + H+ + N-Acetyl-D-glucosamine1-phosphate in the cytosol. Acetyl-CoA:D-glucosamine-1-phosphate N-acetyltransferase (EC 2.3.1.157), encoded by NCTC7666_02343. Rhea 13728; KEGG R05332; MetaNetX MNXR109490, MNXR138455.
- UTP + N-Acetyl-D-glucosamine1-phosphate <=> PPi + UDP-N-acetylglucosamine in the cytosol. UTP:N-acetyl-alpha-D-glucosamine-1-phosphate uridylyltransferase (EC 2.7.7.23), encoded by NCTC7666_02343 or NCTC7666_00762. Rhea 13512, 13510; KEGG R00416; MetaNetX MNXR106519, MNXR138899.
- H2O + UDP-N-acetylglucosamine => UDP + N-Acetyl-D-mannosamine in the cytosol. UDP-N-acetyl-D-glucosamine 2-epimerase (EC 3.2.1.183, 5.1.3.14), encoded by NCTC7666_00829. Rhea 30686; KEGG R00414; MetaNetX MNXR105025.
- UDP-N-acetylglucosamine <=> UDP-N-acetyl-D-galactosamine in the cytosol. UDP-N-acetyl-D-glucosamine 4-epimerase (EC 5.1.3.7, 5.1.3.2), encoded by NCTC7666_00667 and NCTC7666_02569. KEGG R00418; MetaNetX MNXR105027.
- UDP-N-acetylglucosamine <=> UDP-N-acetyl-D-mannosamine in the cytosol. UDP-N-acetyl-D-glucosamine 2-epimerase (EC 5.1.3.14), encoded by NCTC7666_00829. Rhea 17216; KEGG R00420; MetaNetX MNXR105024, MNXR141025.

Genes: NCTC7666_00394, NCTC7666_00829, NCTC7666_00667, NCTC7666_02569, NCTC7666_02080, NCTC7666_00393, NCTC7666_02219, NCTC7666_00247, NCTC7666_00391, NCTC7666_02043, NCTC7666_00816, NCTC7666_00840, NCTC7666_02343, NCTC7666_00779, NCTC7666_01801, NCTC7666_00762

Subsystem: Amino sugar and nucleotide sugar metabolism